A KEGG organism pathway
Organism: Granulibacter bethesdensis CGDNIH1 (Prokaryotes > Bacteria > Alphaproteobacteria > Granulibacter)
Derived from the reference map by orthology, which does not show that the pathway is active here.

Reaction sequence 1
1) beta-D-Glucose 6-phosphate => D-Glucono-1,5-lactone 6-phosphate. beta-D-Glucose 6-phosphate + NADP+ <=> D-Glucono-1,5-lactone 6-phosphate + NADPH + H+ (R02736, EC 1.1.1.363, 1.1.1.49). Catalysed by glucose-6-phosphate 1-dehydrogenase: GbCGDNIH1_0798, GbCGDNIH1_0853. Alternatively: beta-D-Glucose 6-phosphate + NAD+ <=> D-Glucono-1,5-lactone 6-phosphate + NADH + H+ (R10907, EC 1.1.1.363). Catalysed by glucose-6-phosphate 1-dehydrogenase: GbCGDNIH1_0798, GbCGDNIH1_0853.
2) D-Glucono-1,5-lactone 6-phosphate => 6-Phospho-D-gluconate. D-Glucono-1,5-lactone 6-phosphate + H2O <=> 6-Phospho-D-gluconate (R02035, EC 3.1.1.31). Catalysed by 6-phosphogluconolactonase: GbCGDNIH1_0851.
3) 6-Phospho-D-gluconate => D-Ribulose 5-phosphate. 6-Phospho-D-gluconate + NADP+ <=> D-Ribulose 5-phosphate + CO2 + NADPH + H+ (R01528, EC 1.1.1.44). Catalysed by 6-phosphogluconate dehydrogenase: GbCGDNIH1_0854. Alternatively: 6-Phospho-D-gluconate + NAD+ <=> D-Ribulose 5-phosphate + CO2 + NADH + H+ (R10221, EC 1.1.1.343). Catalysed by 6-phosphogluconate dehydrogenase: GbCGDNIH1_0854.
4) D-Ribulose 5-phosphate <=> D-Xylulose 5-phosphate (R01529, EC 5.1.3.1). Catalysed by ribulose-phosphate 3-epimerase: GbCGDNIH1_2141.
5) From the product of step 3: D-Ribulose 5-phosphate <=> D-Ribose 5-phosphate. D-Ribose 5-phosphate <=> D-Ribulose 5-phosphate (R01056, EC 5.3.1.6). Catalysed by ribose 5-phosphate isomerase A: GbCGDNIH1_0858.
6) D-Ribose 5-phosphate + D-Xylulose 5-phosphate <=> Sedoheptulose 7-phosphate + D-Glyceraldehyde 3-phosphate. Sedoheptulose 7-phosphate + D-Glyceraldehyde 3-phosphate <=> D-Ribose 5-phosphate + D-Xylulose 5-phosphate (R01641, EC 2.2.1.1). Catalysed by transketolase: GbCGDNIH1_0856.
7) Sedoheptulose 7-phosphate + D-Glyceraldehyde 3-phosphate <=> D-Erythrose 4-phosphate + D-Fructose 6-phosphate (R08575, EC 2.2.1.2). Catalysed by transaldolase / glucose-6-phosphate isomerase: GbCGDNIH1_0855.
8) D-Erythrose 4-phosphate + D-Xylulose 5-phosphate <=> D-Fructose 6-phosphate + D-Glyceraldehyde 3-phosphate. D-Fructose 6-phosphate + D-Glyceraldehyde 3-phosphate <=> D-Erythrose 4-phosphate + D-Xylulose 5-phosphate (R01067, EC 2.2.1.1). Catalysed by transketolase: GbCGDNIH1_0856.
9) D-Fructose 6-phosphate <=> alpha-D-Glucose 6-phosphate. alpha-D-Glucose 6-phosphate <=> D-Fructose 6-phosphate (R13199, EC 5.3.1.9). Catalysed by transaldolase / glucose-6-phosphate isomerase: GbCGDNIH1_0855.
10) alpha-D-Glucose 6-phosphate <=> beta-D-Glucose 6-phosphate (R02739, EC 5.3.1.9). Catalysed by transaldolase / glucose-6-phosphate isomerase: GbCGDNIH1_0855.

Reaction sequence 2
1) beta-D-Glucose 6-phosphate => D-Glucono-1,5-lactone 6-phosphate. Reaction R02736 (GbCGDNIH1_0798, GbCGDNIH1_0853), as in step 1 of reaction sequence 1.
2) D-Glucono-1,5-lactone 6-phosphate => 6-Phospho-D-gluconate. Reaction R02035 (GbCGDNIH1_0851), as in step 2 of reaction sequence 1.
3) 6-Phospho-D-gluconate => 2-Dehydro-3-deoxy-6-phospho-D-gluconate. 6-Phospho-D-gluconate <=> 2-Dehydro-3-deoxy-6-phospho-D-gluconate + H2O (R02036, EC 4.2.1.12). Catalysed by phosphogluconate dehydratase: GbCGDNIH1_2043.
4) 2-Dehydro-3-deoxy-6-phospho-D-gluconate <=> D-Glyceraldehyde 3-phosphate + Pyruvate (R05605, EC 4.1.2.14). Catalysed by 2-dehydro-3-deoxyphosphogluconate aldolase / (4S)-4-hydroxy-2-oxoglutarate aldolase: GbCGDNIH1_2044.

Further reactions
  D-Fructose 1,6-bisphosphate <=> D-Glyceraldehyde 3-phosphate. D-Fructose 1,6-bisphosphate <=> Glycerone phosphate + D-Glyceraldehyde 3-phosphate (R01068, EC 4.1.2.13). Catalysed by fructose-bisphosphate aldolase, class I: GbCGDNIH1_1090.
  D-Ribose 5-phosphate <=> 5-Phospho-alpha-D-ribose 1-diphosphate. ATP + D-Ribose 5-phosphate <=> AMP + 5-Phospho-alpha-D-ribose 1-diphosphate (R01049, EC 2.7.6.1). Catalysed by ribose-phosphate pyrophosphokinase: GbCGDNIH1_2314.
  D-Fructose 1,6-bisphosphate => D-Fructose 6-phosphate. D-Fructose 1,6-bisphosphate + H2O <=> D-Fructose 6-phosphate + Orthophosphate (R00762, EC 3.1.3.11). Catalysed by fructose-1,6-bisphosphatase II / sedoheptulose-1,7-bisphosphatase: GbCGDNIH1_1399.
  alpha-D-Glucose 6-phosphate <=> beta-D-Fructose 6-phosphate (R02740, EC 5.3.1.9). Catalysed by transaldolase / glucose-6-phosphate isomerase: GbCGDNIH1_0855.
  D-Gluconic acid => 6-Phospho-D-gluconate. ATP + D-Gluconic acid <=> ADP + 6-Phospho-D-gluconate (R01737, EC 2.7.1.12). Catalysed by gluconokinase: GbCGDNIH1_0859.
  D-Glycerate => 2-Phospho-D-glycerate. D-Glycerate + ATP <=> 2-Phospho-D-glycerate + ADP (R08572, EC 2.7.1.165). Catalysed by glycerate 2-kinase: GbCGDNIH1_0364.
  D-Ribose <=> D-Ribose 5-phosphate. ATP + D-Ribose <=> ADP + D-Ribose 5-phosphate (R01051, EC 2.7.1.15). Catalysed by ribokinase: GbCGDNIH1_1810.
  Deoxyribose <=> 2-Deoxy-D-ribose 5-phosphate. 2-Deoxy-D-ribose 5-phosphate + ADP <=> Deoxyribose + ATP (R02750, EC 2.7.1.15). Catalysed by ribokinase: GbCGDNIH1_1810.

Compounds on the reference map, across all species
Pyruvate; D-Glucose; D-Fructose 6-phosphate; D-Ribose 5-phosphate; D-Glyceraldehyde 3-phosphate; 5-Phospho-alpha-D-ribose 1-diphosphate; D-Ribose; 3-Phospho-D-glycerate; D-Glucono-1,5-lactone; D-Ribulose 5-phosphate; 2-Dehydro-3-deoxy-D-gluconate; beta-D-Glucose; D-Xylulose 5-phosphate; D-Gluconic acid; D-Glycerate; D-Erythrose 4-phosphate; 6-Phospho-D-gluconate; D-Fructose 1,6-bisphosphate; D-Glyceraldehyde; alpha-D-Ribose 1-phosphate; 2-Phospho-D-glycerate; alpha-D-Glucose 6-phosphate; 2-Deoxy-D-ribose 1-phosphate; 2-Deoxy-D-ribose 5-phosphate; D-Ribose 1,5-bisphosphate; beta-D-Glucose 6-phosphate; D-Ribulose 1,5-bisphosphate; 6-Phospho-2-dehydro-D-gluconate; D-Glucono-1,5-lactone 6-phosphate; Deoxyribose; Sedoheptulose; 2-Amino-2-deoxy-D-gluconate; 2-Dehydro-3-deoxy-6-phospho-D-gluconate; Sedoheptulose 7-phosphate; D-arabino-Hex-3-ulose 6-phosphate; 2-Keto-D-gluconic acid; D-Glucosaminate-6-phosphate

Name of this pathway: Pentose phosphate pathway - Granulibacter bethesdensis CGDNIH1
KEGG pathway gbe00030
Class: Metabolism > Carbohydrate metabolism

The pentose phosphate pathway is a process of glucose turnover that produces NADPH as reducing equivalents and pentoses as essential parts of nucleotides. There are two different phases in the pathway. One is irreversible oxidative phase in which glucose-6P is converted to ribulose-5P by oxidative decarboxylation, and NADPH is generated. The other is reversible non-oxidative phase in which phosphorylated sugars are interconverted to generate xylulose-5P, ribulose-5P, and ribose-5P. Phosphoribosyl pyrophosphate (PRPP) formed from ribose-5P is an activated compound used in the biosynthesis of histidine and purine/pyrimidine nucleotides. This pathway map also shows the Entner-Doudoroff pathway where 6-P-gluconate is dehydrated and then cleaved into pyruvate and glyceraldehyde-3P.

Modules complete in this genome
  Pentose phosphate pathway (Pentose phosphate cycle) (M00004)
  PRPP biosynthesis, ribose-5P => PRPP (M00005)
  Pentose phosphate pathway, oxidative phase, glucose-6P => ribulose-5P (M00006)
  Pentose phosphate pathway, non-oxidative phase, fructose-6P => ribose-5P (M00007)
  Entner-Doudoroff pathway, glucose-6P => glyceraldehyde-3P + pyruvate (M00008)

Related pathways
  Glycolysis / Gluconeogenesis; Pentose and glucuronate interconversions; Galactose metabolism; Purine metabolism; Pyrimidine metabolism; Histidine metabolism; Glyoxylate and dicarboxylate metabolism; Vitamin B6 metabolism
